# De Novo Triacylglycerol Biosynthesis TG(22:1(13Z)/22:5(7Z,10Z,13Z,16Z,19Z)/18:4(6Z,9Z,12Z,15Z)) (SMP0023758, PW024633)

Organism: Homo sapiens
Category: Metabolic

## Description
A triglyceride (TG, triacylglycerol, TAG, or triacylglyceride) is an ester derived from glycerol and three fatty acids. Triglycerides are the main constituents of body fat in humans and other animals, as well as vegetable fat. They are also present in the blood to enable the bidirectional transference of adipose fat and blood glucose from the liver, and are a major component of human skin oils. (Wikipedia) De novo biosynthesis of triglycerides is also known as the phosphatidic acid pathway, and it is mainly associated with the liver and adipose tissue. All membrane-localized enzymes are coloured dark green in the image. First, dihydroxyacetone phosphate (or glycerone phosphate) from glycolysis is used by the cytosolic enzyme glycerol-3-phosphate dehydrogenase [NAD(+)] to synthesize sn-glycerol 3-phosphate. Second, the mitochondrial outer membrane enzyme glycerol-3-phosphate acyltransferase esterifies an acyl-group to the sn-1 position of sn-glycerol 3-phosphate to form 1-acyl-sn-glycerol 3-phosphate (lysophosphatidic acid or LPA). The next three steps are localized to the endoplasmic reticulum membrane. The enzyme 1-acyl-sn-glycerol-3-phosphate acyltransferase converts LPA into phosphatidic acid (1,2-diacyl-sn-glycerol 3-phosphate) by esterifying an acyl-group to the sn-2 position of the glycerol backbone. Next, magnesium-dependent phosphatidate phosphatase catalyzes the conversion of phosphatidic acid into diacylglycerol. Last, the enzyme diacylglycerol O-acyltransferase synthesizes triacylglycerol from diacylglycerol and a fatty acyl-CoA.

## Steps
1. NADH + Dihydroxyacetone phosphate + Hydrogen Ion => NAD + Glycerol 3-phosphate; catalyst: Glycerol-3-phosphate dehydrogenase [NAD(+)], cytoplasmic (GPD1)
2. Glycerol 3-phosphate + Erucoyl-CoA => Coenzyme A + LPA(22:1(13Z)/0:0); catalyst: Glycerol-3-phosphate acyltransferase 1, mitochondrial (GPAM)
3. Clupanodonoyl-CoA + LPA(22:1(13Z)/0:0) => Coenzyme A + PA(22:1(13Z)/22:5(7Z,10Z,13Z,16Z,19Z)); catalyst: 1-acyl-sn-glycerol-3-phosphate acyltransferase alpha (AGPAT1)
4. Water + PA(22:1(13Z)/22:5(7Z,10Z,13Z,16Z,19Z)) => DG(22:1(13Z)/22:5(7Z,10Z,13Z,16Z,19Z)/0:0) + Phosphate; catalyst: Phosphatidate phosphatase LPIN1 (LPIN1)
5. DG(22:1(13Z)/22:5(7Z,10Z,13Z,16Z,19Z)/0:0) + Stearidonoyl-CoA => Coenzyme A + TG(22:1(13Z)/22:5(7Z,10Z,13Z,16Z,19Z)/18:4(6Z,9Z,12Z,15Z)); catalyst: Diacylglycerol O-acyltransferase 1 (DGAT1)

## Linked pathways
Glycolysis via Dihydroxyacetone phosphate

## Proteins
Glycerol-3-phosphate acyltransferase 1, mitochondrial (GPAM, Q9HCL2); Glycerol-3-phosphate dehydrogenase [NAD(+)], cytoplasmic (GPD1, P21695); 1-acyl-sn-glycerol-3-phosphate acyltransferase alpha (AGPAT1, Q99943); Diacylglycerol O-acyltransferase 1 (DGAT1, O75907); Phosphatidate phosphatase LPIN1 (LPIN1, Q14693)

## Metabolites
Clupanodonoyl-CoA; Coenzyme A; DG(22:1(13Z)/22:5(7Z,10Z,13Z,16Z,19Z)/0:0); Dihydroxyacetone phosphate; Erucoyl-CoA; Glycerol 3-phosphate; Hydrogen Ion; LPA(22:1(13Z)/0:0); NAD; NADH; PA(22:1(13Z)/22:5(7Z,10Z,13Z,16Z,19Z)); Phosphate; Stearidonoyl-CoA; TG(22:1(13Z)/22:5(7Z,10Z,13Z,16Z,19Z)/18:4(6Z,9Z,12Z,15Z)); Water

## References
PMID 18238778, PMID 21873652, PMID 16214399, PMID 8944226, PMID 24549054, PMID 7772607, PMID 14702039, PMID 17974005